diacylglycerol biosynthesis (PUFA enrichment in oilseed) in an organism or community that the file does not name
Subsystem of filtered-Reactions.tbl (DriesClose/Validation-PaRMMoSaHN), a genome-scale metabolic model of an organism or community that the file does not name. It holds 4 reactions and 1 gene.

reaction | equation | compartment | EC | gene rule | PMID
rxn05971_c0: CDP-choline:1,2-diacyl-sn-glycerol cholinephosphotransferase | CDPcholine + 1,2-Diacyl-sn-glycerol => H+ + CMP + Lecithin | cytosol | 2.7.8.2, 2.7.8.16 | KDHFCO_10255 | -
rxn06652_c0: CDP-choline:1-alkyl-2-acetylglycerol cholinephosphotransferase | CDPcholine + 1-Alkyl-2-acetyl-sn-glycerol <=> H+ + CMP + 2-Acetyl-1-alkyl-sn-glycero-3-phosphocholine | cytosol | 2.7.8.2, 2.7.8.16 | KDHFCO_10255 | -
rxn06812_c0: CMP-N-trimethyl-2-aminoethylphosphonate:1,2-diacylglycerol cholinephosphotransferase | 1,2-Diacyl-sn-glycerol + CMP-2-trimethylaminoethylphosphonate <=> H+ + CMP + Diacylglyceryl-2-trimethylaminoethylphosphonate | cytosol | 2.7.8.2, 2.7.8.16 | KDHFCO_10255 | -
rxn07266_c0: rxn07266 | CDPcholine + 1-Alkyl-2-acylglycerol <=> H+ + CMP + 1-Radyl-2-acyl-sn-glycero-3-phosphocholine | cytosol | 2.7.8.2, 2.7.8.16 | KDHFCO_10255 | -